Valine, leucine and isoleucine biosynthesis in Lactobacillus brevis KB290
Subsystem of Path2Models BMID000000142807, a genome-scale metabolic model of Lactobacillus brevis KB290. It holds 2 reactions and 1 gene.
The model assigns no subsystems; reactions are grouped by the KEGG pathway of their KEGG reaction, so a group may be only a fragment of its pathway. Arrows are two-way because the pipeline did not curate directions.

1. pyruvate:2-oxobutanoate acetaldehydetransferase (decarboxylating) (MNXR385_i), EC 2.2.1.6, 4.1.3.18
   H(+) + 2-oxobutanoate + pyruvate <-> (S)-2-hydroxy-2-ethyl-3-oxobutanoate + CO(2)  (intracellular)
   Genes: LVISKB_0496
   KEGG R08648

2. pyruvate:pyruvate acetaldehydetransferase (decarboxylating) (MNXR392_i), EC 2.2.1.6, 4.1.3.18
   H(+) + 2 pyruvate <-> CO(2) + 2-acetyllactate  (intracellular)
   Genes: LVISKB_0496
   KEGG R00006, R00226